Pathway: Nucleotide excision repair - Mycoplasma mycoides subsp. mycoides SC PG1
KEGG pathway mmy03420
Organism: Mycoplasma mycoides subsp. mycoides SC PG1 (Prokaryotes > Bacteria > Mycoplasmatota > Mycoplasma)
Projected from a reference pathway through KEGG orthologs, so not all of it need apply to this organism.
Class: Genetic Information Processing > Replication and repair

[Genes]
  uvrA (MSC_0943): excinuclease ABC subunit A [K03701]
  uvrB (MSC_0944): Excinuclease ABC subunit B [K03702]
  uvrC (MSC_0297): excinuclease ABC subunit C [K03703]
  pcrA (MSC_0769): ATP-dependent DNA helicase [K03657; EC 5.6.2.4]
  polA (MSC_0683): DNA POLYMERASE I [K02335; EC 2.7.7.7]
  ligA (MSC_0764): DNA ligase [K01972; EC 6.5.1.2]
